One subsystem of AGORA2 Escherichia coli MP021017 9, a genome-scale metabolic model of Escherichia coli MP021017 9, version 2.01: 1151 reactions (part 5 of 6).

- Mn2+ [extracellular space] <=> Mn2+ [periplasm]. Mn2+ diffusion extracellular to periplasm, no gene assigned.
- H+ [periplasm] + Mn2+ [periplasm] => H+ [cytosol] + Mn2+ [cytosol]. manganese transport in via proton symport, periplasmatic, no gene assigned.
- D-Mannitol [extracellular space] <=> D-Mannitol [periplasm]. D-Mannitol diffusion extracellular to periplasm, no gene assigned.
- D-Mannitol [periplasm] + Phosphoenolpyruvate [cytosol] => D-Mannitol 1-phosphate [cytosol] + Pyruvate [cytosol]. mannitol transport via PEP:Pyr PTS, periplasmatic, no gene assigned.
- 3-(n-Morpholino)Propanesulfonic Acid [extracellular space] <=> 3-(n-Morpholino)Propanesulfonic Acid [periplasm]. 3-(n-Morpholino)Propanesulfonic Acid diffusion extracellular to periplasm, no gene assigned.
- ATP [cytosol] + H2O [cytosol] + 3-(n-Morpholino)Propanesulfonic Acid [periplasm] => ADP [cytosol] + H+ [cytosol] + 3-(n-Morpholino)Propanesulfonic Acid [cytosol] + phosphate [cytosol]. MOPS transport via ABC system, periplasmatic, no gene assigned.
- Menaquinone 7 [cytosol] => Menaquinone 7 [periplasm]. Menaquinone 7 secretion, periplasmatic, no gene assigned.
- Menaquinone 7 [extracellular space] <=> Menaquinone 7 [periplasm]. Menaquinone 7 diffusion extracellular to periplasm, no gene assigned.
- Morphine 3-Glucuronide [extracellular space] <=> Morphine 3-Glucuronide [periplasm]. Morphine 3-Glucuronide diffusion extracellular to periplasm, no gene assigned.
- H+ [periplasm] + Morphine 3-Glucuronide [periplasm] => H+ [cytosol] + Morphine 3-Glucuronide [cytosol]. Glucuronate transport in via proton symport Morphine 3-Glucuronide, periplasmatic, no gene assigned.
- Morphine 6-Glucuronide [extracellular space] <=> Morphine 6-Glucuronide [periplasm]. Morphine 6-Glucuronide diffusion extracellular to periplasm, no gene assigned.
- H+ [periplasm] + Morphine 6-Glucuronide [periplasm] => H+ [cytosol] + Morphine 6-Glucuronide [cytosol]. Glucuronate transport in via proton symport Morphine 6-Glucuronide, periplasmatic, no gene assigned.
- Morphine [cytosol] => Morphine [periplasm]. beta-glucuronidase reaction product export Morphine, periplasmatic, no gene assigned.
- Morphine [extracellular space] <=> Morphine [periplasm]. Morphine diffusion extracellular to periplasm, no gene assigned.
- methanesulfonate [extracellular space] <=> methanesulfonate [periplasm]. methanesulfonate diffusion extracellular to periplasm, no gene assigned.
- ATP [cytosol] + H2O [cytosol] + methanesulfonate [periplasm] => ADP [cytosol] + H+ [cytosol] + methanesulfonate [cytosol] + phosphate [cytosol]. methanesulfonate transport via ABC system (periplasm), periplasmatic, no gene assigned.
- 5-Methyltetrahydrofolate [cytosol] => 5-Methyltetrahydrofolate [periplasm]. Transport of Thf, Extracellular , periplasmatic, no gene assigned.
- Metronidazole Beta-D-Glucuronide [extracellular space] <=> Metronidazole Beta-D-Glucuronide [periplasm]. Metronidazole Beta-D-Glucuronide diffusion extracellular to periplasm, no gene assigned.
- H+ [periplasm] + Metronidazole Beta-D-Glucuronide [periplasm] => H+ [cytosol] + Metronidazole Beta-D-Glucuronide [cytosol]. Glucuronate transport in via proton symport Metronidazole Beta-D-Glucuronide, periplasmatic, no gene assigned.
- Metronidazole [cytosol] => Metronidazole [periplasm]. beta-glucuronidase reaction product export Metronidazole, periplasmatic, no gene assigned.
- Metronidazole [extracellular space] <=> Metronidazole [periplasm]. Metronidazole diffusion extracellular to periplasm, no gene assigned.
- Sodium [extracellular space] <=> Sodium [periplasm]. Sodium diffusion extracellular to periplasm, no gene assigned.
- H+ [cytosol] + Nicotinate [cytosol] <=> H+ [periplasm] + Nicotinate [periplasm]. Nicotinic acid transport by proton symport reversible, periplasmatic, no gene assigned.
- Nicotinate [extracellular space] <=> Nicotinate [periplasm]. Nicotinate diffusion extracellular to periplasm, no gene assigned.
- H+ [periplasm] + Sodium [cytosol] <=> H+ [cytosol] + Sodium [periplasm]. Sodium Proton Antiporter (H:Na Is 1:1), periplasmatic, no gene assigned.
- H+ [cytosol] + Nicotinamide [cytosol] <=> H+ [periplasm] + Nicotinamide [periplasm]. Nicotinamide transport by proton symport reversible, periplasmatic, no gene assigned.
- Nicotinamide [extracellular space] <=> Nicotinamide [periplasm]. Nicotinamide diffusion extracellular to periplasm, no gene assigned.
- Nitrosochloramphenicol [extracellular space] <=> Nitrosochloramphenicol [periplasm]. Nitrosochloramphenicol diffusion extracellular to periplasm, no gene assigned.
- Ammonium [periplasm] <=> Ammonium [cytosol]. Transport of Ammonium ion, periplasmatic, no gene assigned.
- Ammonium [extracellular space] <=> Ammonium [periplasm]. Ammonium diffusion extracellular to periplasm, no gene assigned.
- NMN [extracellular space] <=> NMN [periplasm]. NMN diffusion extracellular to periplasm, no gene assigned.
- NMN [periplasm] => NMN [cytosol]. NMN permease, periplasmatic, no gene assigned.
- Nitrite [extracellular space] <=> Nitrite [periplasm]. Nitrite diffusion extracellular to periplasm, no gene assigned.
- H+ [periplasm] + Nitrite [periplasm] => H+ [cytosol] + Nitrite [cytosol]. nitrite transport in via proton symport, irreversible, periplasmatic, no gene assigned.
- Nitrite [cytosol] + Nitrate [periplasm] => Nitrite [periplasm] + Nitrate [cytosol]. nitrate transport in via nitrite antiport, periplasmatic, no gene assigned.
- Nitrate [extracellular space] <=> Nitrate [periplasm]. Nitrate diffusion extracellular to periplasm, no gene assigned.
- ATP [cytosol] + H2O [cytosol] + Nitrate [periplasm] => ADP [cytosol] + H+ [cytosol] + Nitrate [cytosol] + phosphate [cytosol]. nitrate transport via ABC system, periplasmatic (EC 3.6.3.26), no gene assigned.
- H+ [periplasm] + Nitrate [periplasm] => H+ [cytosol] + Nitrate [cytosol]. nitrate transport in via proton symport, periplasmatic, no gene assigned.
- Nisoldipine (M5) Glucuronide [extracellular space] <=> Nisoldipine (M5) Glucuronide [periplasm]. Nisoldipine (M5) Glucuronide diffusion extracellular to periplasm, no gene assigned.
- H+ [periplasm] + Nisoldipine (M5) Glucuronide [periplasm] => H+ [cytosol] + Nisoldipine (M5) Glucuronide [cytosol]. Glucuronate transport in via proton symport Nisoldipine (M5) Glucuronide, periplasmatic, no gene assigned.
- Nisoldipine (M5) [cytosol] => Nisoldipine (M5) [periplasm]. beta-glucuronidase reaction product export Nisoldipine (M5), periplasmatic, no gene assigned.
- Nisoldipine (M5) [extracellular space] <=> Nisoldipine (M5) [periplasm]. Nisoldipine (M5) diffusion extracellular to periplasm, no gene assigned.
- Norverapamil Glucuronide [extracellular space] <=> Norverapamil Glucuronide [periplasm]. Norverapamil Glucuronide diffusion extracellular to periplasm, no gene assigned.
- H+ [periplasm] + Norverapamil Glucuronide [periplasm] => H+ [cytosol] + Norverapamil Glucuronide [cytosol]. Glucuronate transport in via proton symport Norverapamil Glucuronide, periplasmatic, no gene assigned.
- Norverapamil [extracellular space] <=> Norverapamil [periplasm]. Norverapamil diffusion extracellular to periplasm, no gene assigned.
- Nitrazepam, Benzalin, Neozepam [extracellular space] <=> Nitrazepam, Benzalin, Neozepam [periplasm]. Nitrazepam, Benzalin, Neozepam diffusion extracellular to periplasm, no gene assigned.
- N-Hydroxylated Phenacetin Glucuronide [extracellular space] <=> N-Hydroxylated Phenacetin Glucuronide [periplasm]. N-Hydroxylated Phenacetin Glucuronide diffusion extracellular to periplasm, no gene assigned.
- N-Hydroxylated Phenacetin Glucuronide [periplasm] + H+ [periplasm] => N-Hydroxylated Phenacetin Glucuronide [cytosol] + H+ [cytosol]. Glucuronate transport in via proton symport N-Hydroxylated Phenacetin Glucuronide, periplasmatic, no gene assigned.
- N-Hydroxylated Phenacetin [cytosol] => N-Hydroxylated Phenacetin [periplasm]. beta-glucuronidase reaction product export N-Hydroxylated Phenacetin, periplasmatic, no gene assigned.
- N-Hydroxylated Phenacetin [extracellular space] <=> N-Hydroxylated Phenacetin [periplasm]. N-Hydroxylated Phenacetin diffusion extracellular to periplasm, no gene assigned.
- O2 [periplasm] => O2 [cytosol]. O2 transport in via diffusion, periplasmatic, no gene assigned.
- O2 [extracellular space] <=> O2 [periplasm]. O2 diffusion extracellular to periplasm, no gene assigned.
- octadecanoate (n-C18:0) [extracellular space] <=> octadecanoate (n-C18:0) [periplasm]. octadecanoate (n-C18:0) diffusion extracellular to periplasm, no gene assigned.
- H+ [periplasm] + octadecanoate (n-C18:0) [periplasm] => H+ [cytosol] + octadecanoate (n-C18:0) [cytosol]. Octadecanoate transport via proton symport, periplasmatic, no gene assigned.
- O-Desmethylepigalantamine Glucuronide [extracellular space] <=> O-Desmethylepigalantamine Glucuronide [periplasm]. O-Desmethylepigalantamine Glucuronide diffusion extracellular to periplasm, no gene assigned.
- H+ [periplasm] + O-Desmethylepigalantamine Glucuronide [periplasm] => H+ [cytosol] + O-Desmethylepigalantamine Glucuronide [cytosol]. Glucuronate transport in via proton symport O-Desmethylepigalantamine Glucuronide, periplasmatic, no gene assigned.
- O-Desmethylepigalantamine [cytosol] => O-Desmethylepigalantamine [periplasm]. beta-glucuronidase reaction product export O-Desmethylepigalantamine, periplasmatic, no gene assigned.
- O-Desmethylepigalantamine [extracellular space] <=> O-Desmethylepigalantamine [periplasm]. O-Desmethylepigalantamine diffusion extracellular to periplasm, no gene assigned.
- O-Desmethylgalantamine Glucuronide [extracellular space] <=> O-Desmethylgalantamine Glucuronide [periplasm]. O-Desmethylgalantamine Glucuronide diffusion extracellular to periplasm, no gene assigned.
- H+ [periplasm] + O-Desmethylgalantamine Glucuronide [periplasm] => H+ [cytosol] + O-Desmethylgalantamine Glucuronide [cytosol]. Glucuronate transport in via proton symport O-Desmethylgalantamine Glucuronide, periplasmatic, no gene assigned.
- O-Desmethylgalantamine [cytosol] => O-Desmethylgalantamine [periplasm]. beta-glucuronidase reaction product export O-Desmethylgalantamine, periplasmatic, no gene assigned.
- O-Desmethylgalantamine [extracellular space] <=> O-Desmethylgalantamine [periplasm]. O-Desmethylgalantamine diffusion extracellular to periplasm, no gene assigned.
- Etravarine Monohydroxylated Glucuronide (M7) [extracellular space] <=> Etravarine Monohydroxylated Glucuronide (M7) [periplasm]. Etravarine Monohydroxylated Glucuronide (M7) diffusion extracellular to periplasm, no gene assigned.
- H+ [periplasm] + Etravarine Monohydroxylated Glucuronide (M7) [periplasm] => H+ [cytosol] + Etravarine Monohydroxylated Glucuronide (M7) [cytosol]. Glucuronate transport in via proton symport Etravarine Monohydroxylated Glucuronide (M7), periplasmatic, no gene assigned.
- Etravarine Monohydroxylated (M1, M2, M3) [cytosol] => Etravarine Monohydroxylated (M1, M2, M3) [periplasm]. beta-glucuronidase reaction product export Etravarine Monohydroxylated (M1  M2  M3), periplasmatic, no gene assigned.
- Etravarine Monohydroxylated (M1, M2, M3) [extracellular space] <=> Etravarine Monohydroxylated (M1, M2, M3) [periplasm]. Etravarine Monohydroxylated (M1, M2, M3) diffusion extracellular to periplasm, no gene assigned.
- Phenobarbital O-Glucuronide [extracellular space] <=> Phenobarbital O-Glucuronide [periplasm]. Phenobarbital O-Glucuronide diffusion extracellular to periplasm, no gene assigned.
- H+ [periplasm] + Phenobarbital O-Glucuronide [periplasm] => H+ [cytosol] + Phenobarbital O-Glucuronide [cytosol]. Glucuronate transport in via proton symport Phenobarbital O-Glucuronide, periplasmatic, no gene assigned.
- P-Hydroxyphenobarbital [cytosol] => P-Hydroxyphenobarbital [periplasm]. beta-glucuronidase reaction product export P-Hydroxyphenobarbital, periplasmatic, no gene assigned.
- P-Hydroxyphenobarbital [extracellular space] <=> P-Hydroxyphenobarbital [periplasm]. P-Hydroxyphenobarbital diffusion extracellular to periplasm, no gene assigned.
- oxalate(2-) [cytosol] => oxalate(2-) [periplasm]. Oxalate secretion by diffusion, periplasmatic, no gene assigned.
- oxalate(2-) [extracellular space] <=> oxalate(2-) [periplasm]. oxalate(2-) diffusion extracellular to periplasm, no gene assigned.
- phenylacetate [extracellular space] <=> phenylacetate [periplasm]. phenylacetate diffusion extracellular to periplasm, no gene assigned.
- H+ [periplasm] + phenylacetate [periplasm] <=> H+ [cytosol] + phenylacetate [cytosol]. phenylacetate transport in via proton symporter, periplasmatic, no gene assigned.
- Lead [extracellular space] <=> Lead [periplasm]. Lead diffusion extracellular to periplasm, no gene assigned.
- ATP [cytosol] + H2O [cytosol] + Lead [cytosol] => ADP [cytosol] + H+ [cytosol] + Lead [periplasm] + phosphate [cytosol]. Lead (Pb+2) ABC transporter, periplasmatic, no gene assigned.
- p-Cresol [extracellular space] <=> p-Cresol [periplasm]. p-Cresol diffusion extracellular to periplasm, no gene assigned.
- H+ [periplasm] + p-Cresol [periplasm] <=> H+ [cytosol] + p-Cresol [cytosol]. p-cresol transport via proton symport, periplasmatic, no gene assigned.
- Protoheme [extracellular space] <=> Protoheme [periplasm]. Protoheme diffusion extracellular to periplasm, no gene assigned.
- ATP [cytosol] + H2O [cytosol] + Protoheme [periplasm] => ADP [cytosol] + H+ [cytosol] + Protoheme [cytosol] + phosphate [cytosol]. Heme transport via ABC system, periplasmatic, no gene assigned.
- L-phenylalanine [extracellular space] <=> L-phenylalanine [periplasm]. L-phenylalanine diffusion extracellular to periplasm, no gene assigned.
- H+ [periplasm] + L-phenylalanine [periplasm] => H+ [cytosol] + L-phenylalanine [cytosol]. L-phenylalanine transport via proton symport, periplasmatic, no gene assigned.
- L-phenylalanine [periplasm] <=> L-phenylalanine [cytosol]. Transport of L-Phenylalanine  via Diffusion, periplasmatic, no gene assigned.
- 3-(3-Hydroxyphenyl)Propionate Glucuronide [extracellular space] <=> 3-(3-Hydroxyphenyl)Propionate Glucuronide [periplasm]. 3-(3-Hydroxyphenyl)Propionate Glucuronide diffusion extracellular to periplasm, no gene assigned.
- H+ [periplasm] + 3-(3-Hydroxyphenyl)Propionate Glucuronide [periplasm] => H+ [cytosol] + 3-(3-Hydroxyphenyl)Propionate Glucuronide [cytosol]. Glucuronate transport in via proton symport 3-(3-Hydroxyphenyl)Propionate Glucuronide, periplasmatic, no gene assigned.
- p-hydroxyphenylpropionic acid [cytosol] => p-hydroxyphenylpropionic acid [periplasm]. beta-glucuronidase reaction product export 3-(3-hydroxyphenyl)propionate, periplasmatic, no gene assigned.
- p-hydroxyphenylpropionic acid [extracellular space] <=> p-hydroxyphenylpropionic acid [periplasm]. p-hydroxyphenylpropionic acid diffusion extracellular to periplasm, no gene assigned.
- Phenacetin Glucuronide [extracellular space] <=> Phenacetin Glucuronide [periplasm]. Phenacetin Glucuronide diffusion extracellular to periplasm, no gene assigned.
- H+ [periplasm] + Phenacetin Glucuronide [periplasm] => H+ [cytosol] + Phenacetin Glucuronide [cytosol]. Glucuronate transport in via proton symport Phenacetin Glucuronide, periplasmatic, no gene assigned.
- Pimelate [extracellular space] <=> Pimelate [periplasm]. Pimelate diffusion extracellular to periplasm, no gene assigned.
- Pimelate [periplasm] <=> Pimelate [cytosol]. pimelate transport via diffusion, reversible, periplasmatic, no gene assigned.
- ATP [cytosol] + H2O [cytosol] + phosphate [periplasm] => ADP [cytosol] + H+ [cytosol] + 2 phosphate [cytosol]. phosphate transport via ABC system, periplasmatic, no gene assigned.
- H+ [periplasm] + phosphate [periplasm] => H+ [cytosol] + phosphate [cytosol]. PIt6b irreversible, periplasmatic, no gene assigned.
- 3 Sodium [periplasm] + phosphate [periplasm] => 3 Sodium [cytosol] + phosphate [cytosol]. PIt7ir, periplasmatic, no gene assigned.
- phosphate [extracellular space] <=> phosphate [periplasm]. hydrogenphosphate diffusion extracellular to periplasm, no gene assigned.
- (R)-Pantothenate [extracellular space] <=> (R)-Pantothenate [periplasm]. (R)-Pantothenate diffusion extracellular to periplasm, no gene assigned.
- Sodium [periplasm] + (R)-Pantothenate [periplasm] => Sodium [cytosol] + (R)-Pantothenate [cytosol]. Pantothenate sodium symporter, periplasmatic, no gene assigned.
- H+ [cytosol] + Propionate [cytosol] <=> H+ [periplasm] + Propionate [periplasm]. Propionate transport via proton symport reversible, periplasmatic, no gene assigned.
- Propionate [extracellular space] <=> Propionate [periplasm]. propionate diffusion extracellular to periplasm, no gene assigned.
- Diphosphate [cytosol] => Diphosphate [periplasm]. Diphosphate exporter, periplasmatic, no gene assigned.
- Diphosphate [extracellular space] <=> Diphosphate [periplasm]. Diphosphate diffusion extracellular to periplasm, no gene assigned.
- Phenylpropanoate [extracellular space] <=> Phenylpropanoate [periplasm]. Phenylpropanoate diffusion extracellular to periplasm, no gene assigned.
- H+ [periplasm] + Phenylpropanoate [periplasm] <=> H+ [cytosol] + Phenylpropanoate [cytosol]. 3-phenylpropionate transport via proton symport, reversible, periplasmatic, no gene assigned.
- Probenecid Acyl Beta-D-Glucuronide [extracellular space] <=> Probenecid Acyl Beta-D-Glucuronide [periplasm]. Probenecid Acyl Beta-D-Glucuronide diffusion extracellular to periplasm, no gene assigned.
- H+ [periplasm] + Probenecid Acyl Beta-D-Glucuronide [periplasm] => H+ [cytosol] + Probenecid Acyl Beta-D-Glucuronide [cytosol]. Glucuronate transport in via proton symport Probenecid Acyl Beta-D-Glucuronide, periplasmatic, no gene assigned.
- Probenecid [cytosol] => Probenecid [periplasm]. beta-glucuronidase reaction product export Probenecid, periplasmatic, no gene assigned.
- Probenecid [extracellular space] <=> Probenecid [periplasm]. Probenecid diffusion extracellular to periplasm, no gene assigned.
- Prontosil Glucuronide [extracellular space] <=> Prontosil Glucuronide [periplasm]. Prontosil Glucuronide diffusion extracellular to periplasm, no gene assigned.
- H+ [periplasm] + Prontosil Glucuronide [periplasm] => H+ [cytosol] + Prontosil Glucuronide [cytosol]. Glucuronate transport in via proton symport Prontosil Glucuronide, periplasmatic, no gene assigned.
- Prontosil [cytosol] => Prontosil [periplasm]. beta-glucuronidase reaction product export Prontosil, periplasmatic, no gene assigned.
- Prontosil [extracellular space] <=> Prontosil [periplasm]. Prontosil diffusion extracellular to periplasm, no gene assigned.
- Propranolol Glucuronide [extracellular space] <=> Propranolol Glucuronide [periplasm]. Propranolol Glucuronide diffusion extracellular to periplasm, no gene assigned.
- H+ [periplasm] + Propranolol Glucuronide [periplasm] => H+ [cytosol] + Propranolol Glucuronide [cytosol]. Glucuronate transport in via proton symport Propranolol Glucuronide, periplasmatic, no gene assigned.
- Propranolol [cytosol] => Propranolol [periplasm]. beta-glucuronidase reaction product export Propranolol, periplasmatic, no gene assigned.
- Propranolol [extracellular space] <=> Propranolol [periplasm]. Propranolol diffusion extracellular to periplasm, no gene assigned.
- L-proline [extracellular space] <=> L-proline [periplasm]. L-proline diffusion extracellular to periplasm, no gene assigned.
- L-proline [periplasm] <=> L-proline [cytosol]. Transport of Proline via Pat4, periplasmatic, no gene assigned.
- ATP [cytosol] + H2O [cytosol] + L-proline [periplasm] => ADP [cytosol] + H+ [cytosol] + phosphate [cytosol] + L-proline [cytosol]. L-proline transport via ABC system, periplasmatic, no gene assigned.
- H+ [periplasm] + L-proline [periplasm] => H+ [cytosol] + L-proline [cytosol]. L proline transport in via proton symport, periplasmatic, no gene assigned.
- Sodium [periplasm] + L-proline [periplasm] => Sodium [cytosol] + L-proline [cytosol]. Na+/Proline-L Symporter, periplasmatic, no gene assigned.
- Paroxetine Mii Glucuronide [extracellular space] <=> Paroxetine Mii Glucuronide [periplasm]. Paroxetine Mii Glucuronide diffusion extracellular to periplasm, no gene assigned.
- H+ [periplasm] + Paroxetine Mii Glucuronide [periplasm] => H+ [cytosol] + Paroxetine Mii Glucuronide [cytosol]. Glucuronate transport in via proton symport Paroxetine Mii Glucuronide, periplasmatic, no gene assigned.
- Paroxetine Mii [cytosol] => Paroxetine Mii [periplasm]. beta-glucuronidase reaction product export Paroxetine Mii, periplasmatic, no gene assigned.
- Paroxetine Mii [extracellular space] <=> Paroxetine Mii [periplasm]. Paroxetine Mii diffusion extracellular to periplasm, no gene assigned.
- Paroxetine Mi Glucuronide [extracellular space] <=> Paroxetine Mi Glucuronide [periplasm]. Paroxetine Mi Glucuronide diffusion extracellular to periplasm, no gene assigned.
- H+ [periplasm] + Paroxetine Mi Glucuronide [periplasm] => H+ [cytosol] + Paroxetine Mi Glucuronide [cytosol]. Glucuronate transport in via proton symport Paroxetine Mi Glucuronide, periplasmatic, no gene assigned.
- Paroxetine Mi [cytosol] => Paroxetine Mi [periplasm]. beta-glucuronidase reaction product export Paroxetine Mi, periplasmatic, no gene assigned.
- Paroxetine Mi [extracellular space] <=> Paroxetine Mi [periplasm]. Paroxetine Mi diffusion extracellular to periplasm, no gene assigned.
- pitavastatin-glucuronide [extracellular space] <=> pitavastatin-glucuronide [periplasm]. pitavastatin-glucuronide diffusion extracellular to periplasm, no gene assigned.
- H+ [periplasm] + pitavastatin-glucuronide [periplasm] => H+ [cytosol] + pitavastatin-glucuronide [cytosol]. Glucuronate transport in via proton symport pitavastatin-glucuronide, periplasmatic, no gene assigned.
- pitavastatin [cytosol] => pitavastatin [periplasm]. beta-glucuronidase reaction product export pitavastatin, periplasmatic, no gene assigned.
- pitavastatin [extracellular space] <=> pitavastatin [periplasm]. pitavastatin diffusion extracellular to periplasm, no gene assigned.
- pravastatin glucuronide [extracellular space] <=> pravastatin glucuronide [periplasm]. pravastatin glucuronide diffusion extracellular to periplasm, no gene assigned.
- H+ [periplasm] + pravastatin glucuronide [periplasm] => H+ [cytosol] + pravastatin glucuronide [cytosol]. Glucuronate transport in via proton symport pravastatin glucuronide, periplasmatic, no gene assigned.
- pravastatin [cytosol] => pravastatin [periplasm]. beta-glucuronidase reaction product export pravastatin, periplasmatic, no gene assigned.
- pravastatin [extracellular space] <=> pravastatin [periplasm]. pravastatin diffusion extracellular to periplasm, no gene assigned.
- Pyridoxamine [extracellular space] <=> Pyridoxamine [periplasm]. Pyridoxamine diffusion extracellular to periplasm, no gene assigned.
- ATP [cytosol] + H2O [cytosol] + Pyridoxamine [periplasm] => ADP [cytosol] + H+ [cytosol] + phosphate [cytosol] + Pyridoxamine [cytosol]. Pyridoxamine transport via ECF transporter, periplasmatic, no gene assigned.
- Pyridoxine [extracellular space] <=> Pyridoxine [periplasm]. Pyridoxine diffusion extracellular to periplasm, no gene assigned.
- ATP [cytosol] + H2O [cytosol] + Pyridoxine [periplasm] => ADP [cytosol] + H+ [cytosol] + phosphate [cytosol] + Pyridoxine [cytosol]. Pyridoxine transport via ECF transporter, periplasmatic, no gene assigned.
- Pyridoxal [extracellular space] <=> Pyridoxal [periplasm]. Pyridoxal diffusion extracellular to periplasm, no gene assigned.
- ATP [cytosol] + H2O [cytosol] + Pyridoxal [periplasm] => ADP [cytosol] + H+ [cytosol] + phosphate [cytosol] + Pyridoxal [cytosol]. Pyridoxal transport via ECF transporter, periplasmatic, no gene assigned.
- Lactam N-Glucuronide Of R406 [extracellular space] <=> Lactam N-Glucuronide Of R406 [periplasm]. Lactam N-Glucuronide Of R406 diffusion extracellular to periplasm, no gene assigned.
- H+ [periplasm] + Lactam N-Glucuronide Of R406 [periplasm] => H+ [cytosol] + Lactam N-Glucuronide Of R406 [cytosol]. Glucuronate transport in via proton symport Lactam N-Glucuronide Of R406, periplasmatic, no gene assigned.
- R406 [cytosol] => R406 [periplasm]. beta-glucuronidase reaction product export R406, periplasmatic, no gene assigned.
- R406 [extracellular space] <=> R406 [periplasm]. R406 diffusion extracellular to periplasm, no gene assigned.
- Glucuronide R529 [extracellular space] <=> Glucuronide R529 [periplasm]. Glucuronide R529 diffusion extracellular to periplasm, no gene assigned.
- H+ [periplasm] + Glucuronide R529 [periplasm] => H+ [cytosol] + Glucuronide R529 [cytosol]. Glucuronate transport in via proton symport Glucuronide R529, periplasmatic, no gene assigned.
- R529 [cytosol] => R529 [periplasm]. beta-glucuronidase reaction product export R529, periplasmatic, no gene assigned.
- R529 [extracellular space] <=> R529 [periplasm]. R529 diffusion extracellular to periplasm, no gene assigned.
- R788 (Fostamatinib) [extracellular space] <=> R788 (Fostamatinib) [periplasm]. R788 (Fostamatinib) diffusion extracellular to periplasm, no gene assigned.
- regorafenib-N-ß-glucuronide [extracellular space] <=> regorafenib-N-ß-glucuronide [periplasm]. regorafenib-N-?î?Ö-glucuronide diffusion extracellular to periplasm, no gene assigned.
- H+ [periplasm] + regorafenib-N-ß-glucuronide [periplasm] => H+ [cytosol] + regorafenib-N-ß-glucuronide [cytosol]. Glucuronate transport in via proton symport regorafenib-glucuronide, periplasmatic, no gene assigned.
- Regorafenib [cytosol] => Regorafenib [periplasm]. beta-glucuronidase reaction product export regorafenib, periplasmatic, no gene assigned.
- Regorafenib [extracellular space] <=> Regorafenib [periplasm]. Regorafenib diffusion extracellular to periplasm, no gene assigned.
- Repaglinide Acyl-Beta-D-Glucuronide [extracellular space] <=> Repaglinide Acyl-Beta-D-Glucuronide [periplasm]. Repaglinide Acyl-Beta-D-Glucuronide diffusion extracellular to periplasm, no gene assigned.
- H+ [periplasm] + Repaglinide Acyl-Beta-D-Glucuronide [periplasm] => H+ [cytosol] + Repaglinide Acyl-Beta-D-Glucuronide [cytosol]. Glucuronate transport in via proton symport Repaglinide Acyl-Beta-D-Glucuronide, periplasmatic, no gene assigned.
- Repaglinide [cytosol] => Repaglinide [periplasm]. beta-glucuronidase reaction product export Repaglinide, periplasmatic, no gene assigned.
- Repaglinide [extracellular space] <=> Repaglinide [periplasm]. Repaglinide diffusion extracellular to periplasm, no gene assigned.
- Riboflavin [extracellular space] <=> Riboflavin [periplasm]. Riboflavin diffusion extracellular to periplasm, no gene assigned.
- H+ [periplasm] + Riboflavin [periplasm] <=> H+ [cytosol] + Riboflavin [cytosol]. riboflavin transport in via proton symport reversible, periplasmatic, no gene assigned.
- D-ribose [extracellular space] <=> D-ribose [periplasm]. D-ribose diffusion extracellular to periplasm, no gene assigned.
- ATP [cytosol] + H2O [cytosol] + D-ribose [periplasm] => ADP [cytosol] + H+ [cytosol] + phosphate [cytosol] + D-ribose [cytosol]. D-ribose transport via ABC system, periplasmatic (EC 3.6.3.17), no gene assigned.
- ATP [cytosol] + H2O [cytosol] + D-ribose [cytosol] => ADP [cytosol] + H+ [cytosol] + phosphate [cytosol] + D-ribose [periplasm]. D-ribose transport out via ABC system, periplasmatic, no gene assigned.
- SKF 104557 Carbamyl Glucuronide [extracellular space] <=> SKF 104557 Carbamyl Glucuronide [periplasm]. SKF 104557 Carbamyl Glucuronide diffusion extracellular to periplasm, no gene assigned.
- H+ [periplasm] + SKF 104557 Carbamyl Glucuronide [periplasm] => H+ [cytosol] + SKF 104557 Carbamyl Glucuronide [cytosol]. Glucuronate transport in via proton symport SKF 104557 Carbamyl Glucuronide, periplasmatic, no gene assigned.
- SKF 104557 (N-Despropyl Ropinirole) [cytosol] => SKF 104557 (N-Despropyl Ropinirole) [periplasm]. beta-glucuronidase reaction product export SKF 104557  (N-Despropyl Ropinirole), periplasmatic, no gene assigned.
- SKF 104557 (N-Despropyl Ropinirole) [extracellular space] <=> SKF 104557 (N-Despropyl Ropinirole) [periplasm]. SKF 104557  (N-Despropyl Ropinirole) diffusion extracellular to periplasm, no gene assigned.
- SKF 96990 Glucuronide [extracellular space] <=> SKF 96990 Glucuronide [periplasm]. SKF 96990 Glucuronide diffusion extracellular to periplasm, no gene assigned.
- H+ [periplasm] + SKF 96990 Glucuronide [periplasm] => H+ [cytosol] + SKF 96990 Glucuronide [cytosol]. Glucuronate transport in via proton symport SKF 96990 Glucuronide, periplasmatic, no gene assigned.
- SKF 96990 [cytosol] => SKF 96990 [periplasm]. beta-glucuronidase reaction product export SKF 96990, periplasmatic, no gene assigned.
- SKF 96990 [extracellular space] <=> SKF 96990 [periplasm]. SKF 96990 diffusion extracellular to periplasm, no gene assigned.
- SKF 89124 Glucuronide [extracellular space] <=> SKF 89124 Glucuronide [periplasm]. SKF 89124 Glucuronide diffusion extracellular to periplasm, no gene assigned.
- H+ [periplasm] + SKF 89124 Glucuronide [periplasm] => H+ [cytosol] + SKF 89124 Glucuronide [cytosol]. Glucuronate transport in via proton symport SKF 89124 Glucuronide, periplasmatic, no gene assigned.
- Hydroxy Ropinirole [cytosol] => Hydroxy Ropinirole [periplasm]. beta-glucuronidase reaction product export Hydroxy Ropinirole, periplasmatic, no gene assigned.
- Hydroxy Ropinirole [extracellular space] <=> Hydroxy Ropinirole [periplasm]. Hydroxy Ropinirole diffusion extracellular to periplasm, no gene assigned.
- rosuvastatin-glucuronide [extracellular space] <=> rosuvastatin-glucuronide [periplasm]. rosuvastatin-glucuronide diffusion extracellular to periplasm, no gene assigned.
- H+ [periplasm] + rosuvastatin-glucuronide [periplasm] => H+ [cytosol] + rosuvastatin-glucuronide [cytosol]. Glucuronate transport in via proton symport rosuvastatin-glucuronide, periplasmatic, no gene assigned.
- rosuvastatin [cytosol] => rosuvastatin [periplasm]. beta-glucuronidase reaction product export rosuvastatin, periplasmatic, no gene assigned.
- rosuvastatin [extracellular space] <=> rosuvastatin [periplasm]. rosuvastatin diffusion extracellular to periplasm, no gene assigned.
- R-6-Hydroxywarfarin Glucuronate [extracellular space] <=> R-6-Hydroxywarfarin Glucuronate [periplasm]. R-6-Hydroxywarfarin Glucuronate diffusion extracellular to periplasm, no gene assigned.
- R-6-Hydroxywarfarin Glucuronate [periplasm] + H+ [periplasm] => R-6-Hydroxywarfarin Glucuronate [cytosol] + H+ [cytosol]. Glucuronate transport in via proton symport R-6-Hydroxywarfarin Glucuronate, periplasmatic, no gene assigned.
- R-6-Hydroxywarfarin [cytosol] => R-6-Hydroxywarfarin [periplasm]. beta-glucuronidase reaction product export R-6-Hydroxywarfarin, periplasmatic, no gene assigned.
- R-6-Hydroxywarfarin [extracellular space] <=> R-6-Hydroxywarfarin [periplasm]. R-6-Hydroxywarfarin diffusion extracellular to periplasm, no gene assigned.
- R-7-Hydroxy Warfarin Glucuronate [extracellular space] <=> R-7-Hydroxy Warfarin Glucuronate [periplasm]. R-7-Hydroxy Warfarin Glucuronate diffusion extracellular to periplasm, no gene assigned.
- R-7-Hydroxy Warfarin Glucuronate [periplasm] + H+ [periplasm] => R-7-Hydroxy Warfarin Glucuronate [cytosol] + H+ [cytosol]. Glucuronate transport in via proton symport R-7-Hydroxy Warfarin Glucuronate, periplasmatic, no gene assigned.
- R-7-Hydroxywarfarin [cytosol] => R-7-Hydroxywarfarin [periplasm]. beta-glucuronidase reaction product export R-7-Hydroxywarfarin, periplasmatic, no gene assigned.
- R-7-Hydroxywarfarin [extracellular space] <=> R-7-Hydroxywarfarin [periplasm]. R-7-Hydroxywarfarin diffusion extracellular to periplasm, no gene assigned.
- R-8-Hydroxywarfarin Glucuronate [extracellular space] <=> R-8-Hydroxywarfarin Glucuronate [periplasm]. R-8-Hydroxywarfarin Glucuronate diffusion extracellular to periplasm, no gene assigned.
- R-8-Hydroxywarfarin Glucuronate [periplasm] + H+ [periplasm] => R-8-Hydroxywarfarin Glucuronate [cytosol] + H+ [cytosol]. Glucuronate transport in via proton symport R-8-Hydroxywarfarin Glucuronate, periplasmatic, no gene assigned.
- R-8-Hydroxywarfarin [cytosol] => R-8-Hydroxywarfarin [periplasm]. beta-glucuronidase reaction product export R-8-Hydroxywarfarin, periplasmatic, no gene assigned.
- R-8-Hydroxywarfarin [extracellular space] <=> R-8-Hydroxywarfarin [periplasm]. R-8-Hydroxywarfarin diffusion extracellular to periplasm, no gene assigned.
- Salicin [extracellular space] <=> Salicin [periplasm]. Salicin diffusion extracellular to periplasm, no gene assigned.
- Phosphoenolpyruvate [cytosol] + Salicin [periplasm] => Pyruvate [cytosol] + Salicin 6-phosphate [cytosol]. salicin transport via PEP:Pyr PTS, periplasmatic, no gene assigned.
- D-glucitol [extracellular space] <=> D-glucitol [periplasm]. D-glucitol diffusion extracellular to periplasm, no gene assigned.
- Phosphoenolpyruvate [cytosol] + D-glucitol [periplasm] => Pyruvate [cytosol] + D-Sorbitol 6-phosphate [cytosol]. D sorbitol transport via PEPPyr PTS, periplasmatic, no gene assigned.
- Sb-611855 (Intermediate Of M3) [cytosol] => Sb-611855 (Intermediate Of M3) [periplasm]. beta-glucuronidase reaction product export Sb-611855 (Intermediate Of M3), periplasmatic, no gene assigned.
- Sb-611855 (Intermediate Of M3) [extracellular space] <=> Sb-611855 (Intermediate Of M3) [periplasm]. Sb-611855 (Intermediate Of M3) diffusion extracellular to periplasm, no gene assigned.
- Sb_Y (Intermediate Of M4) [cytosol] => Sb_Y (Intermediate Of M4) [periplasm]. beta-glucuronidase reaction product export Sb_Y (Intermediate Of M4), periplasmatic, no gene assigned.
- Sb_Y (Intermediate Of M4) [extracellular space] <=> Sb_Y (Intermediate Of M4) [periplasm]. Sb_Y (Intermediate Of M4) diffusion extracellular to periplasm, no gene assigned.
- SCH 488128 [extracellular space] <=> SCH 488128 [periplasm]. SCH 488128 diffusion extracellular to periplasm, no gene assigned.
- H+ [periplasm] + SCH 488128 [periplasm] => H+ [cytosol] + SCH 488128 [cytosol]. Glucuronate transport in via proton symport SCH 488128, periplasmatic, no gene assigned.

Subsystem: Transport, periplasmatic